A KEGG organism pathway
Organism: Synechococcus sp. JA-3-3Ab (Prokaryotes > Bacteria > Cyanobacteriota > Synechococcus)
Projected from a reference pathway through KEGG orthologs, so not all of it need apply to this organism.

## Reaction sequence 1
(1) Nitrate => Nitrite. Nitrite + H2O + 2 Oxidized ferredoxin <=> Nitrate + 2 Reduced ferredoxin (R00791, EC 1.7.7.2). Catalysed by ferredoxin-nitrate reductase: narB (CYA_0619).
(2) Nitrite => Ammonia. Ammonia + 2 H2O + 6 Oxidized ferredoxin <=> Nitrite + 6 Reduced ferredoxin + 6 H+ (R00790, EC 1.7.7.1). Catalysed by ferredoxin-nitrite reductase: nirA (CYA_0612).

## Further reactions
Nitrogen => Ammonia. 16 ATP + Nitrogen + 8 Reduced ferredoxin + 8 H+ + 16 H2O <=> 16 Orthophosphate + 16 ADP + 8 Oxidized ferredoxin + 2 Ammonia + Hydrogen (R05185, EC 1.18.6.1). Catalysed by nitrogenase molybdenum-iron protein alpha chain: nifD (CYA_1823); nitrogenase iron protein NifH: nifH (CYA_1824); nitrogenase molybdenum-iron protein beta chain: nifK (CYA_1821).

This pathway is Nitrogen cycle - Synechococcus sp. JA-3-3Ab.
KEGG pathway cya01310
Class: Pathway map

This map is essentially the same as map00910 Nitrogen metabolism, but an emphasis here is how chemical compounds are transformed as a biogeochemical cycle and how different microorganisms are involved in specific transformation processes represented by KEGG module M numbers. They include: nitrogen fixation of converting atmospheric nitrogen to ammonia by diazotrophs, such as Rhizobium and Klebsiella, nitrification or oxidation of ammonia to nitrite and nitrate by denitrifying bacteria, such as Nitrosospira, denitrification or reduction of nitrate ultimately to molecular nitrogen by denitrifying bacteria, such as Pseudomonas, dissimilatory nitrate reduction from nitrate to ammonia by many bacteria including Enterobacteria, and annamox or anaerobic ammonium oxidation for conversion of nitrite and ammonium ion directly to molecular nitrogen by certain Planctomycetota. In the nitrogen cycle, eukaryotes are involved only in the energy-consuming assimilatory nitrate reduction. More details of organism groups responsible for each transformation step can be viewed from Taxonomy mapping.

## Modules complete in this genome
Assimilatory nitrate reduction, nitrate => ammonia (M00531)
Nitrogen fixation, nitrogen => ammonia (M00175)
